De Novo Triacylglycerol Biosynthesis TG(22:2(13Z,16Z)/18:4(6Z,9Z,12Z,15Z)/20:5(5Z,8Z,11Z,14Z,17Z)) (SMP0025180, PW026055)

Organism: Homo sapiens
Category: Metabolic

Summary:
A triglyceride (TG, triacylglycerol, TAG, or triacylglyceride) is an ester derived from glycerol and three fatty acids. Triglycerides are the main constituents of body fat in humans and other animals, as well as vegetable fat. They are also present in the blood to enable the bidirectional transference of adipose fat and blood glucose from the liver, and are a major component of human skin oils. (Wikipedia) De novo biosynthesis of triglycerides is also known as the phosphatidic acid pathway, and it is mainly associated with the liver and adipose tissue. All membrane-localized enzymes are coloured dark green in the image. First, dihydroxyacetone phosphate (or glycerone phosphate) from glycolysis is used by the cytosolic enzyme glycerol-3-phosphate dehydrogenase [NAD(+)] to synthesize sn-glycerol 3-phosphate. Second, the mitochondrial outer membrane enzyme glycerol-3-phosphate acyltransferase esterifies an acyl-group to the sn-1 position of sn-glycerol 3-phosphate to form 1-acyl-sn-glycerol 3-phosphate (lysophosphatidic acid or LPA). The next three steps are localized to the endoplasmic reticulum membrane. The enzyme 1-acyl-sn-glycerol-3-phosphate acyltransferase converts LPA into phosphatidic acid (1,2-diacyl-sn-glycerol 3-phosphate) by esterifying an acyl-group to the sn-2 position of the glycerol backbone. Next, magnesium-dependent phosphatidate phosphatase catalyzes the conversion of phosphatidic acid into diacylglycerol. Last, the enzyme diacylglycerol O-acyltransferase synthesizes triacylglycerol from diacylglycerol and a fatty acyl-CoA.

Proteins:
Glycerol-3-phosphate acyltransferase 1, mitochondrial (GPAM, Q9HCL2); Glycerol-3-phosphate dehydrogenase [NAD(+)], cytoplasmic (GPD1, P21695); 1-acyl-sn-glycerol-3-phosphate acyltransferase alpha (AGPAT1, Q99943); Diacylglycerol O-acyltransferase 1 (DGAT1, O75907); Phosphatidate phosphatase LPIN1 (LPIN1, Q14693)

Metabolites:
Coenzyme A; DG(22:2(13Z,16Z)/18:4(6Z,9Z,12Z,15Z)/0:0); Dihydroxyacetone phosphate; Docosadienoyl-CoA; Eicosapentaenoyl-CoA; Glycerol 3-phosphate; Hydrogen Ion; LPA(22:2(13Z,16Z)/0:0); NAD; NADH; PA(22:2(13Z,16Z)/18:4(6Z,9Z,12Z,15Z)); Phosphate; Stearidonoyl-CoA; TG(22:2(13Z,16Z)/18:4(6Z,9Z,12Z,15Z)/20:5(5Z,8Z,11Z,14Z,17Z)); Water

Reactions and transport:
1. NADH + Dihydroxyacetone phosphate + Hydrogen Ion => NAD + Glycerol 3-phosphate; enzyme: Glycerol-3-phosphate dehydrogenase [NAD(+)], cytoplasmic (GPD1)
2. Docosadienoyl-CoA + Glycerol 3-phosphate => Coenzyme A + LPA(22:2(13Z,16Z)/0:0); enzyme: Glycerol-3-phosphate acyltransferase 1, mitochondrial (GPAM)
3. LPA(22:2(13Z,16Z)/0:0) + Stearidonoyl-CoA => Coenzyme A + PA(22:2(13Z,16Z)/18:4(6Z,9Z,12Z,15Z)); enzyme: 1-acyl-sn-glycerol-3-phosphate acyltransferase alpha (AGPAT1)
4. Water + PA(22:2(13Z,16Z)/18:4(6Z,9Z,12Z,15Z)) => DG(22:2(13Z,16Z)/18:4(6Z,9Z,12Z,15Z)/0:0) + Phosphate; enzyme: Phosphatidate phosphatase LPIN1 (LPIN1)
5. Eicosapentaenoyl-CoA + DG(22:2(13Z,16Z)/18:4(6Z,9Z,12Z,15Z)/0:0) => Coenzyme A + TG(22:2(13Z,16Z)/18:4(6Z,9Z,12Z,15Z)/20:5(5Z,8Z,11Z,14Z,17Z)); enzyme: Diacylglycerol O-acyltransferase 1 (DGAT1)

Linked pathways:
Glycolysis via Dihydroxyacetone phosphate

References:
PMID 18238778, PMID 21873652, PMID 16214399, PMID 8944226, PMID 24549054, PMID 7772607, PMID 14702039, PMID 17974005